Clostridium_sp_M62 (aitorres2/Analysis-of-Metabolic-Interactions-in-a-Synthetic-Consortium-Including-Butyrogenic-Gut-Microbes): pyrimidine deoxyribonucleotide phosphorylation
Organism: an organism or community that the file does not name
13 reactions and 2 genes.

- ATP + 2'-Deoxy-5-hydroxymethylcytidine-5'-diphosphate ⇌ ADP + 2'-Deoxy-5-hydroxymethylcytidine-5'-triphosphate in the cytosol. ATP:2'-deoxy-5-hydroxymethylcytidine-5'-diphosphate phosphotransferase (EC 2.7.4.6), encoded by contig_24_53287_52649.
- ATP + UDP ⇌ ADP + UTP in the cytosol. ATP:UDP phosphotransferase (EC 2.7.4.6), encoded by contig_24_53287_52649.
- ATP + GDP ⇌ ADP + GTP in the cytosol. ATP:GDP phosphotransferase (EC 2.7.4.6), encoded by contig_24_53287_52649.
- ATP + NDP ⇌ ADP + NTP in the cytosol. ATP:nucleoside-diphosphate phosphotransferase (EC 2.7.4.6), encoded by contig_24_53287_52649.
- ATP + CDP ⇌ ADP + CTP in the cytosol. ATP:CDP phosphotransferase (EC 2.7.4.6), encoded by contig_24_53287_52649.
- ATP + IDP ⇌ ADP + ITP in the cytosol. ATP:IDP phosphotransferase (EC 2.7.4.6), encoded by contig_24_53287_52649.
- ATP + dADP ⇌ ADP + dATP in the cytosol. ATP:dADP phosphotransferase (EC 2.7.4.6), encoded by contig_24_53287_52649.
- ATP + dGDP ⇌ ADP + dGTP in the cytosol. ATP:dGDP phosphotransferase (EC 2.7.4.6), encoded by contig_24_53287_52649.
- ATP + dTDP ⇌ ADP + TTP in the cytosol. ATP:dTDP phosphotransferase (EC 2.7.4.6), encoded by contig_24_53287_52649.
- ATP + dCDP ⇌ ADP + dCTP in the cytosol. ATP:dCDP phosphotransferase (EC 2.7.4.6), encoded by contig_24_53287_52649.
- ATP + dUDP ⇌ ADP + dUTP in the cytosol. ATP:dUDP phosphotransferase (EC 2.7.4.6), encoded by contig_24_53287_52649.
- ATP + dIDP ⇌ ADP + dITP in the cytosol. ATP:dIDP phosphotransferase (EC 2.7.4.6), encoded by contig_24_53287_52649.
- ATP + Deoxynucleoside phosphate ⇌ ADP + Deoxynucleoside diphosphate in the cytosol. ATP:deoxynucleoside-phosphate phosphotransferase (EC 2.7.4.25, 2.7.4.14, 2.7.4.13), encoded by contig_5_66009_65356.

Genes: contig_24_53287_52649, contig_5_66009_65356